One subsystem of KBase model GCF_001922545.1, a genome-scale metabolic model of Borreliella garinii: 5 reactions and 3 genes.
The model file names no subsystems; reactions are grouped by the subsystem or pathway that their identifiers have in BiGG, VMH, KEGG or MetaCyc, so a group may be only a fragment of its pathway.

1. glycerone-phosphate phosphate-lyase (methylglyoxal-forming), EC 4.2.3.3
   Glycerone-phosphate -> Phosphate + 2-Oxopropanal  (cytosol)
   Genes: BLA33_RS02500
   KEGG R01016

2. propanoyl-CoA:phosphate propanoyltransferase, EC 2.3.1.-, 2.3.1.222, 2.3.1.8
   Phosphate + Propionyl-CoA <-> CoA + Propionyl phosphate  (cytosol)
   Genes: BLA33_RS01320
   KEGG R00921

3. ATP:propanoate phosphotransferase, EC 2.7.2.1, 2.7.2.15
   ATP + Propionate <-> ADP + Propionyl phosphate  (cytosol)
   Genes: BLA33_RS01135
   KEGG R01353

4. Propane-1,2-diol:NAD+ oxidoreductase, EC 1.1.1.77
   NADH + H+ + L-Lactaldehyde -> NAD + 1,2-Propanediol  (cytosol)
   KEGG R02257

5. Propane-1,2-diol hydro-lyase, EC 4.2.1.28
   1,2-Propanediol -> H2O + Propanal  (cytosol)
   KEGG R02376

Genes: BLA33_RS02500, BLA33_RS01320, BLA33_RS01135

Subsystem: Propanoate metabolism